KBase model GCF_000007825.1: Folate biosynthesis
Organism: Bacillus cereus ATCC 14579
15 reactions and 13 genes.
The model file names no subsystems; reactions are grouped by the subsystem or pathway that their identifiers have in BiGG, VMH, KEGG or MetaCyc, so a group may be only a fragment of its pathway.

1. 5,6,7,8-tetrahydrobiopterin:NAD+ oxidoreductase, EC 1.5.1.34, 1.6.99.7
   NADH + H+ + Dihydrobiopterin ⇌ NAD + Tetrahydrobiopterin  (cytosol)
   Genes: BC3024 and BC3321

2. 5,6,7,8-tetrahydrobiopterin:NADP+ oxidoreductase, EC 1.5.1.34
   NADPH + H+ + Dihydrobiopterin ⇌ NADP + Tetrahydrobiopterin  (cytosol)
   Genes: BC3321 and BC3024

3. chorismate:L-glutamine aminotransferase, EC 2.6.1.85
   L-Glutamine + Chorismate ⇌ L-Glutamate + ADC  (cytosol)
   Genes: BC0077 or BC1233 or BC0076

4. 7,8-dihydropteroate:L-glutamate ligase (ADP-forming), EC 6.3.2.12, 6.3.2.17
   ATP + L-Glutamate + Dihydropteroate → ADP + Phosphate + H+ + Dihydrofolate  (cytosol)
   Genes: BC4464

5. Tetrahydrofolate:L-glutamate gamma-ligase (ADP-forming), EC 6.3.2.17
   ATP + L-Glutamate + Tetrahydrofolate → ADP + Phosphate + H+ + THF-L-glutamate  (cytosol)
   Genes: BC4464

6. 4-amino-4-deoxychorismate pyruvate-lyase, EC 4.1.3.38
   ADC → Pyruvate + H+ + ABEE  (cytosol)
   Genes: BC0078

7. 2-amino-4-hydroxy-6-hydroxymethyl-7,8-dihydropteridine-diphosphate:4-aminobenzoate 2-amino-4-hydroxydihydropteridine-6-methenyltransferase, EC 2.5.1.15
   ABEE + 2-Amino-4-hydroxy-6-hydroxymethyl-7-8-dihydropteridinediphosphate → PPi + H+ + Dihydropteroate  (cytosol)
   Genes: BC0079

8. 2-amino-4-hydroxy-6-hydroxymethyl-7,8-dihydropteridine:4-aminobenzoate 2-amino-4-hydroxydihydropteridine-6-methenyltransferase, EC 2.5.1.15
   ABEE + 6-hydroxymethyl dihydropterin ⇌ H2O + Dihydropteroate  (cytosol)
   Genes: BC0079

9. GTP 8,9-hydrolase, EC 3.5.4.16
   H2O + GTP → Formamidopyrimidine nucleoside triphosphate  (cytosol)
   Genes: BC1511

10. formamidopyrimidine nucleoside triphosphate amidohydrolase, EC 3.5.4.16
   H2O + Formamidopyrimidine nucleoside triphosphate ⇌ Formate + H+ + 2,5-Diaminopyrimidine nucleoside triphosphate  (cytosol)
   Genes: BC1511

11. 2,5-Diaminopyrimidine nucleoside triphosphate mutase, EC 3.5.4.16
   2,5-Diaminopyrimidine nucleoside triphosphate ⇌ 2,5-Diamino-6-(5'-triphosphoryl-3',4'-trihydroxy-2'-oxopentyl)- amino-4-oxopyrimidine  (cytosol)
   Genes: BC1511

12. 2-Amino-4-hydroxy-6-(erythro-1,2,3-trihydroxypropyl) dihydropteridine triphosphate hydrolase, EC 3.5.4.16
   2,5-Diamino-6-(5'-triphosphoryl-3',4'-trihydroxy-2'-oxopentyl)- amino-4-oxopyrimidine → H2O + 7,8-Dihydroneopterin 3'-triphosphate  (cytosol)
   Genes: BC1511

13. 2-Amino-4-hydroxy-6-(erythro-1,2,3-trihydroxypropyl) dihydropteridine triphosphate phosphohydrolase (alkaline optimum), EC 3.1.3.1
   3 H2O + 7,8-Dihydroneopterin 3'-triphosphate → 3 Phosphate + 3 H+ + Dihydroneopterin  (cytosol)
   Genes: BC4343 and BC2986

14. 2-amino-4-hydroxy-6-(D-erythro-1,2,3-trihydroxypropyl)-7,8-dihydropteridine glycolaldehyde-lyase, EC 4.1.2.25
   Dihydroneopterin ⇌ Glycolaldehyde + 6-hydroxymethyl dihydropterin  (cytosol)
   Genes: BC0080

15. ATP:2-amino-4-hydroxy-6-hydroxymethyl-7,8-dihydropteridine 6'-pyrophosphotransferase, EC 2.7.6.3
   ATP + 6-hydroxymethyl dihydropterin ⇌ AMP + H+ + 2-Amino-4-hydroxy-6-hydroxymethyl-7-8-dihydropteridinediphosphate  (cytosol)
   Genes: BC0081

Genes: BC0079, BC0080, BC1511, BC0081, BC4343, BC2986, BC3024, BC3321, BC0078, BC0077, BC1233, BC0076, BC4464